One subsystem of AGORA2 Ureaplasma urealyticum serovar 7 str ATCC 27819, a genome-scale metabolic model of Ureaplasma urealyticum serovar 7 str ATCC 27819, version 2.01: 7 reactions and 6 genes.

reaction | equation | compartment | EC | gene rule | PMID
dCTP aminohydrolase (dUMP-forming) | dCTP + 2 H2O -> dUMP + Ammonium + Diphosphate | cytosol | - | WP_004025572.1 or UUR7_RS00945 | -
Deoxycytidine Deaminase | Deoxycytidine + H2O + H+ -> Deoxyuridine + Ammonium | cytosol | 3.5.4.5 | (WP_004025572.1 or UUR7_RS00945) or UUR7_RS02220 | -
Thymidine Phosphorylase | phosphate + Thymidine <-> 2-Deoxy-D-ribose 1-phosphate + Thymine | cytosol | 2.4.2.2, 2.4.2.4 | WP_004025924.1 | -
P1,P4-Bis(5-nucleosyl)-tetraphosphate nucleotidohydrolase | H2O + P1,P4-Bis(5-uridyl) tetraphosphate; UppppU <-> 2 H+ + UMP + UTP | cytosol | 3.6.1.17 | UUR7_RS01850 | -
Cytidine Deaminase | Cytidine + H2O + H+ -> Ammonium + Uridine | cytosol | 3.5.4.5 | (WP_004025572.1 or UUR7_RS00945) or UUR7_RS02220 | -
Pyrimidine-Nucleoside Phosphorylase (Uracil) | phosphate + Uridine <-> alpha-D-Ribose 1-phosphate + uracil | cytosol | 2.4.2.2, 2.4.2.3 | UUR7_RS02390 | -
pyrimidine nucleoside phosphorylase cytosine | cytosine + alpha-D-Ribose 1-phosphate <-> Cytidine + phosphate | cytosol | 2.4.2.2 | UUR7_RS02390 | -

Subsystem: Pyrimidine catabolism